R_gnavus (DriesClose/Validation-PaRMMoSaHN): tetrahydrofolate biosynthesis
Organism: an organism or community that the file does not name
10 reactions and 3 genes.

1. 10-Formyltetrahydrofolate:L-glutamate ligase (ADP-forming), EC 6.3.2.12
   ATP + L-Glutamate + 10-Formyltetrahydrofolate → Phosphate + H+ + ADP + 10-Formyl-THF-L-glutamate  (cytosol)
   Genes: BPNJPA_12205
   MetaNetX MNXR107108

2. 2-amino-4-hydroxy-6-hydroxymethyl-7,8-dihydropteridine:4-aminobenzoate 2-amino-4-hydroxydihydropteridine-6-methenyltransferase, EC 2.5.1.15
   ABEE + 6-hydroxymethyl dihydropterin → H2O + Dihydropteroate  (cytosol)
   MetaNetX MNXR107926

3. 7,8-dihydropteroate:L-glutamate ligase (ADP-forming), EC 6.3.2.12
   ATP + L-Glutamate + Dihydropteroate → Phosphate + H+ + ADP + Dihydrofolate  (cytosol)
   Genes: BPNJPA_12205
   MetaNetX MNXR97403

4. 5,6,7,8-Tetrahydrofolate:NAD+ oxidoreductase, EC 1.5.1.3, 1.5.1.4
   NAD + Tetrahydrofolate ⇌ H+ + NADH + Dihydrofolate  (cytosol)
   Genes: BPNJPA_03060 or BPNJPA_06420
   KEGG R00936; MetaNetX MNXR97402

5. 5,6,7,8-Tetrahydrofolate:NADP+ oxidoreductase, EC 1.5.1.3, 1.5.1.4
   NADP + Tetrahydrofolate ⇌ H+ + NADPH + Dihydrofolate  (cytosol)
   Genes: BPNJPA_03060 or BPNJPA_06420
   KEGG R00939; MetaNetX MNXR97401

6. Dihydrofolate:NAD+ oxidoreductase, EC 1.5.1.3, 1.5.1.4
   NAD + Dihydrofolate ⇌ H+ + NADH + Folate  (cytosol)
   Genes: BPNJPA_03060 or BPNJPA_06420
   KEGG R02235; MetaNetX MNXR97399

7. Dihydrofolate:NADP+ oxidoreductase, EC 1.5.1.3, 1.5.1.4
   H+ + NADPH + Folate → NADP + Dihydrofolate  (cytosol)
   Genes: BPNJPA_03060 or BPNJPA_06420
   KEGG R02236; MetaNetX MNXR97400

8. 5,6,7,8-tetrahydrofolate:NADP+ oxidoreductase, EC 1.5.1.3, 1.5.1.4
   2 H+ + 2 NADPH + Folate → 2 NADP + Tetrahydrofolate  (cytosol)
   Genes: BPNJPA_03060 or BPNJPA_06420
   KEGG R00940; MetaNetX MNXR104810

9. 5,6,7,8-Tetrahydrofolate:NAD+ oxidoreductase, EC 1.5.1.3, 1.5.1.4
   2 H+ + 2 NADH + Folate → 2 NAD + Tetrahydrofolate  (cytosol)
   Genes: BPNJPA_03060 or BPNJPA_06420
   KEGG R00937; MetaNetX MNXR104809

10. 2-amino-4-hydroxy-6-hydroxymethyl-7,8-dihydropteridine-diphosphate:4-aminobenzoate 2-amino-4-hydroxydihydropteridine-6-methenyltransferase, EC 2.5.1.15
   ABEE + 2-Amino-4-hydroxy-6-hydroxymethyl-7-8-dihydropteridinediphosphate → PPi + H+ + Dihydropteroate  (cytosol)
   MetaNetX MNXR97439